One subsystem of AGORA2 Acinetobacter baumannii OIFC338, a genome-scale metabolic model of Acinetobacter baumannii OIFC338, version 2.01: 13 reactions and 14 genes.

1. 4-amino-5-hydroxymethyl-2-methylpyrimidine synthetase
   5-amino-1-(5-phospho-D-ribosyl)imidazole + H2O => 4-Amino-5-hydroxymethyl-2-methylpyrimidine + glycolaldehyde + 0.5 O2 + phosphate  (cytosol)
   Genes: ACIN7338_RS05415

2. hydroxymethylpyrimidine kinase (ATP), EC 2.7.1.49
   4-Amino-5-hydroxymethyl-2-methylpyrimidine + ATP => 4-Amino-2-methyl-5-phosphomethylpyrimidine + ADP + H+  (cytosol)
   Genes: ACIN7338_RS22255

3. phosphomethylpyrimidine kinase, EC 2.7.4.7
   4-Amino-2-methyl-5-phosphomethylpyrimidine + ATP => 2-Methyl-4-amino-5-hydroxymethylpyrimidine diphosphate + ADP  (cytosol)
   Genes: 903934.3.3499_18.peg

4. thiamine-phosphate diphosphorylase, EC 2.5.1.3
   2-Methyl-4-amino-5-hydroxymethylpyrimidine diphosphate + 4-Methyl-5-(2-phosphoethyl)-thiazole + H+ => Diphosphate + Thiamin monophosphate  (cytosol)
   Genes: ACIN7338_RS23360

5. thiamine-phosphate kinase, EC 2.7.4.16
   ATP + Thiamin monophosphate => ADP + Thiamine diphosphate  (cytosol)
   Genes: ACIN7338_RS17925

6. Thiamine-phosphate diphosphorylase
   2-Methyl-4-amino-5-hydroxymethylpyrimidine diphosphate + 4-Methyl-5-[2-(phosphonooxy)ethyl]-1,3-thiazole-2-carboxylate + 2 H+ <=> CO2 + Diphosphate + Thiamin monophosphate  (cytosol)
   Genes: 903934.3.3729_5.peg

7. 4-amino-2-methyl-5-phosphomethylpyrimidine synthetase
   5-amino-1-(5-phospho-D-ribosyl)imidazole + H2O + NAD+ => 4-Amino-2-methyl-5-phosphomethylpyrimidine + 2 Formate + 3 H+ + NADH  (cytosol)

8. 4-amino-2-methyl-5-phosphomethylpyrimidine synthetase
   5-amino-1-(5-phospho-D-ribosyl)imidazole + S-Adenosyl-L-methionine => 4-Amino-2-methyl-5-phosphomethylpyrimidine + carbon monoxide + 5-Deoxyadenosine + Formate + 2 H+ + L-methionine  (cytosol)
   Genes: 903934.3.34_16.peg

9. Glycine oxidase, EC 1.4.3.19
   Glycine + O2 => Hydrogen peroxide + Iminoglycine  (cytosol)
   Genes: 903934.3.1132.peg

10. Thiazole synthase
   1-deoxy-D-xylulose 5-phosphate + Iminoglycine + Thiocarboxy-[ThiS protein] <=> 2-[(2R,5Z)-2-Carboxy-4-methylthiazol-5(2H)-ylidene]ethyl phosphate + 2 H2O + H+ + [ThiS protein]  (cytosol)
   Genes: 903934.3.3890.peg

11. Glycine oxidase, EC 1.4.3.19, 1.4.3.3
   Glycine + H2O + O2 => glyoxylate + Hydrogen peroxide + Ammonium  (cytosol)
   Genes: ACIN7338_RS10850

12. hydroxyethylthiazole kinase, EC 2.7.1.50
   4-Methyl-5-(2-hydroxyethyl)-thiazole + ATP => 4-Methyl-5-(2-phosphoethyl)-thiazole + ADP + H+  (cytosol)
   Genes: ACIN7338_RS19255

13. thiazole phosphate synthesis
   ATP + L-cysteine + 1-deoxy-D-xylulose 5-phosphate + L-tyrosine => 4-Hydroxy-benzyl alcohol + 4-Methyl-5-(2-phosphoethyl)-thiazole + L-alanine + AMP + CO2 + H2O + H+ + Diphosphate  (cytosol)
   Genes: ACIN7338_RS20650 and unknown gene and ACIN7338_RS24115 and ACIN7338_RS24120 and unknown genes

Subsystem: Thiamine metabolism